1308.0 (lanl/friendlyNets): Terpenoid backbone biosynthesis
Organism: Streptococcus thermophilus
12 reactions and 6 genes.
The model file names no subsystems; reactions are grouped by the subsystem or pathway that their identifiers have in BiGG, VMH, KEGG or MetaCyc, so a group may be only a fragment of its pathway.

1. (R)-Mevalonate:NADP+ oxidoreductase (CoA acylating) (rxn01501_c0), EC 1.1.1.34
   2 NADPH + 2 H+ + HMG-CoA → Mevalonic acid + 2 NADP + CoA  (cytosol)
   Genes: QYK21852.1

2. ATP:(R)-mevalonate 5-phosphotransferase (rxn01607_c0), EC 2.7.1.36
   ATP + Mevalonic acid → 5-phosphomevalonate + ADP + H+  (cytosol)
   Genes: QYK21836.1

3. ATP:(R)-5-phosphomevalonate phosphotransferase (rxn02322_c0), EC 2.7.4.2
   ATP + H+ + 5-phosphomevalonate → ADP + 5-diphosphomevalonate  (cytosol)
   Genes: QYK21838.1

4. ATP:(R)-5-diphosphomevalonate carboxy-lyase (adding ATP; isopentenyl-diphosphate-forming) (rxn00829_c0), EC 4.1.1.33
   5-diphosphomevalonate + ATP → ADP + Phosphate + CO2 + Isopentenyldiphosphate  (cytosol)
   Genes: QYK21837.1

5. Isopentenyl-diphosphate delta3-delta2-isomerase (rxn00830_c0), EC 5.3.3.2
   Isopentenyldiphosphate ⇌ DMAPP  (cytosol)
   Genes: QYK21839.1

6. Dimethylallyl-diphosphate:isopentenyl-diphosphate (rxn01213_c0), EC 2.5.1.1
   Isopentenyldiphosphate + DMAPP → PPi + H+ + Geranyldiphosphate  (cytosol)

7. Geranyl-diphosphate:isopentenyl-diphosphate geranyltrans-transferase (rxn01466_c0), EC 2.5.1.10
   Geranyldiphosphate + Isopentenyldiphosphate → PPi + H+ + Farnesyldiphosphate  (cytosol)
   Genes: QYK20793.1

8. (2E,6E)-farnesyl-diphosphate:isopentenyl-diphosphate farnesyltranstransferase (adding 4 isopentenyl units) (rxn16108_c0), EC 2.5.1.30
   4 Isopentenyldiphosphate + Farnesyldiphosphate → 4 PPi + 4 H+ + all-trans-Heptaprenyl diphosphate  (cytosol)

9. (2E,6E)-farnesyl-diphosphate:isopentenyl-diphosphate cistransferase (adding 8 isopentenyl units) (rxn04308_c0), EC 2.5.1.31
   7 Isopentenyldiphosphate + trans,trans,cis-Geranylgeranyl diphosphate → 7 PPi + 7 H+ + Bactoprenyl diphosphate  (cytosol)

10. isopentenyl phosphate kinase (rxn20839_c0), EC 2.7.4.-, 2.7.4.26
   ATP + H+ + Isopentenyl phosphate → ADP + Isopentenyldiphosphate  (cytosol)

11. S-Adenosyl-L-methionine:protein-C-terminal-S-farnesyl-L-cysteine O-methyltransferase (rxn06710_c0), EC 2.1.1.100
   Protein C-terminal S-farnesyl-L-cysteine methyl ester + S-Adenosyl-homocysteine → Protein C-terminal S-farnesyl-L-cysteine + S-Adenosyl-L-methionine  (cytosol)

12. prenylcycteine methylesterase (rxn16687_c0), EC 3.1.1.-
   H+ + Methanol + Protein C-terminal S-farnesyl-L-cysteine → H2O + Protein C-terminal S-farnesyl-L-cysteine methyl ester  (cytosol)